blankName (saracardoso/Metabolic_Models): Tryptophan metabolism
Organism: Homo sapiens
14 reactions and 19 genes.

1. MAR03164, EC 4.2.1.17
   crotonyl-CoA + H2O => (S)-3-hydroxybutyryl-CoA  (mitochondria)
   Genes: HADHA and EHHADH and ECHS1
   Evidence: PMID 1735445, 8012501, 8188243, 13295248
   KEGG R03026; MetaNetX MNXR97883

2. MAR03166, EC 1.1.1.35, 1.1.1.211
   (S)-3-hydroxybutyryl-CoA + NAD+ => acetoacetyl-CoA + H+ + NADH  (mitochondria)
   Genes: HSD17B10 and HADHA and HADH
   Evidence: PMID 10231530, 10329704, 1651711, 1735445, 6773478, 7150615, 8188243, 8687463, 9553139, 8687463, 10231530
   KEGG R01975; MetaNetX MNXR100541

3. MAR03885, EC 2.3.1.9
   acetoacetyl-CoA + CoA <=> 2 acetyl-CoA  (mitochondria)
   Genes: ACAT1
   Evidence: PMID 10064897, 10806397, 1121274, 11330060, 15733928, 1679347, 16927236, 17236799, 1735445, 1979337, 3194209, 6131897, 6378901, 7911016, 8241273, 3709573
   Rhea 21039, 21036; KEGG R00238; MetaNetX MNXR95194

4. MAR04250
   2-amino-3-carboxymuconate semialdehyde => H+ + H2O + quinolinate  (cytosol)
   KEGG R04293; MetaNetX MNXR103396 Closed in the default model.

5. MAR08091, EC 4.1.1.28
   3-hydroxy-L-kynurenine + H+ => 3-hydroxykynurenamine + CO2  (cytosol)
   Genes: DDC
   MetaNetX MNXR94906

6. MAR08092, EC 1.4.3.4
   3-hydroxykynurenamine + O2 => 4,8-dihydroxyquinoline + H+ + H2O2 + NH3  (cytosol)
   Genes: MAOB or MAOA
   KEGG R04907; MetaNetX MNXR94907

7. MAR08563, EC 1.2.1.4, 1.2.1.5
   H2O + indole-3-acetaldehyde + NAD+ => 2 H+ + indoleacetate + NADH  (mitochondria)
   Genes: ALDH2 or ALDH1B1 or ALDH7A1
   KEGG R02678; MetaNetX MNXR95744 Closed in the default model.

8. MAR08564, EC 2.6.1.7
   AKG + kynurenine => 4-(2-aminophenyl)-2,4-dioxobutanoate + glutamate  (cytosol)
   Genes: AADAT or KYAT3 or KYAT1
   MetaNetX MNXR100948

9. MAR08565
   4-(2-aminophenyl)-2,4-dioxobutanoate => 4-hydroxy-2-quinolinecarboxylic acid + H2O  (cytosol)
   KEGG R03445; MetaNetX MNXR100949

10. MAR08566, EC 1.14.14.1
   H+ + melatonin + NADPH + O2 => 6-hydroxymelatonin + H2O + NADP+  (cytosol)
   Genes: CYP1B1 or CYP1A1 or CYP1A2 or CYP2C19
   MetaNetX MNXR101458 Closed in the default model.

11. RE2426C, EC 3.4.21.59
   H2O + melatonin => 6-hydroxymelatonin + 2 H+  (cytosol)
   Evidence: PMID 12044950
   MetaNetX MNXR103669 Closed in the default model.

12. RE2439C, EC 2.5.1.18
   4 H+ + 3 melatonin + 4 O2- => 3 formyl-N-acetyl-5-methoxykynurenamine + 2 H2O  (cytosol)
   Evidence: PMID 12044950
   MetaNetX MNXR103673

13. RE2601C, EC 3.4.15.1
   H2O + melatonin => H+ + melatonin radical  (cytosol)
   Evidence: PMID 12044950 Closed in the default model.

14. RE2746C
   melatonin radical => cyclic-3-hydroxymelatonin + H+  (cytosol)
   Evidence: PMID 12044950 Closed in the default model.

Genes: HADHA, EHHADH, ECHS1, HSD17B10, HADH, ACAT1, DDC, MAOB, MAOA, ALDH2, ALDH1B1, ALDH7A1, AADAT, KYAT3, KYAT1, CYP1B1, CYP1A1, CYP1A2, CYP2C19